A KEGG organism pathway
Organism: Formosa sp. Hel1_33_131 (Prokaryotes > Bacteria > Bacteroidota > Formosa)
Derived from the reference map by orthology, which does not show that the pathway is active here.

Reaction sequence 1 (genes listed for only part of it)
Step 1: Sulfate => Adenylyl sulfate. ATP + Sulfate <=> Diphosphate + Adenylyl sulfate (R00529, EC 2.7.7.4). Catalysed by sulfate adenylyltransferase subunit 1: FORMB_15990; sulfate adenylyltransferase subunit 2: FORMB_15980.
Step 2: Adenylyl sulfate => 3'-Phosphoadenylyl sulfate. Reaction R00509. No gene is listed for this step.
Step 3: 3'-Phosphoadenylyl sulfate => Sulfite. Thioredoxin + 3'-Phosphoadenylyl sulfate <=> Thioredoxin disulfide + Sulfite + Adenosine 3',5'-bisphosphate (R02021, EC 1.8.4.8). Catalysed by phosphoadenosine phosphosulfate reductase: FORMB_15970.
Step 4: Sulfite => Hydrogen sulfide. Hydrogen sulfide + 6 Oxidized ferredoxin + 3 H2O <=> Sulfite + 6 Reduced ferredoxin + 6 H+ (R00859, EC 1.8.7.1). Catalysed by sulfite reductase (ferredoxin): FORMB_16000.

The pathway described above: Sulfur cycle - Formosa sp. Hel1_33_131
KEGG pathway for01320
Class: Pathway map
